Pathway: Sulfur metabolism - Flavobacteriaceae bacterium 3519-10
KEGG pathway fba00920
Organism: Flavobacteriaceae bacterium 3519-10 (Prokaryotes > Bacteria > Bacteroidota > unclassified Flavobacteriaceae)
Projected from a reference pathway through KEGG orthologs, so not all of it need apply to this organism.
Class: Metabolism > Energy metabolism

## Cysteine biosynthesis, serine => cysteine (module M00021, complete in this genome)
(1) L-Serine => O-Acetyl-L-serine. L-Serine + Acetyl-CoA <=> O-Acetyl-L-serine + CoA (R00586, EC 2.3.1.30). Catalysed by serine O-acetyltransferase: FIC_02094, FIC_02339.
(2) O-Acetyl-L-serine + Hydrogen sulfide => L-Cysteine. O-Acetyl-L-serine + Hydrogen sulfide <=> L-Cysteine + Acetate (R00897, EC 2.5.1.47). Catalysed by cysteine synthase: FIC_02095.

## Further reactions
  3'-Phosphoadenylyl sulfate => Adenylyl sulfate. 3'-Phosphoadenylyl sulfate + H2O <=> Adenylyl sulfate + Orthophosphate (R00508, EC 3.1.3.7). Catalysed by bifunctional oligoribonuclease and PAP phosphatase NrnA: FIC_02137.
  Thiosulfate => Sulfite. Thiosulfate + Cyanide ion <=> Sulfite + Thiocyanate (R01931, EC 2.8.1.1). Catalysed by thiosulfate/3-mercaptopyruvate sulfurtransferase: FIC_02361; thiosulfate sulfurtransferase: FIC_01476.

## Modules complete in this genome
  Cysteine biosynthesis, serine => cysteine (M00021)
